One subsystem of Bacillus subtilis subsp. subtilis str. 168_GCF_032681245.1.seed (wupeng1998/PEAR), a genome-scale metabolic model of Bacillus subtilis subsp. subtilis str. 168: 3 reactions and 2 genes.
The model file names no subsystems; reactions are grouped by the subsystem or pathway that their identifiers have in BiGG, VMH, KEGG or MetaCyc, so a group may be only a fragment of its pathway.

reaction | equation | compartment | EC | gene rule | PMID
Sedoheptulose 1,7-bisphosphate D-glyceraldehyde-3-phosphate-lyase | Sedoheptulose 1,7-bisphosphate ⇌ Glycerone-phosphate + D-Erythrose4-phosphate | cytosol | 4.1.2.-, 4.1.2.13 | WP_003243339.1 | -
D-Fructose 6-phosphate:D-glyceraldehyde-3-phosphate glycolaldehyde transferase | D-fructose-6-phosphate + Glyceraldehyde3-phosphate ⇌ D-Xylulose5-phosphate + D-Erythrose4-phosphate | cytosol | 2.2.1.1 | WP_003245397.1 | -
D-fructose-6-phosphate D-erythrose-4-phosphate-lyase (adding phosphate, acetyl-phosphate-forming) | 6-O-phosphonato-beta-D-fructofuranose + Phosphate → H2O + Acetylphosphate + D-Erythrose4-phosphate | cytosol | 4.1.2.22 | - | -

Subsystem: Carbon fixation in photosynthetic organisms